SRR9222366.asm1 (Gibbons-Lab/2021_microbiome_course_data): Lysine biosynthesis
Organism: an organism or community that the file does not name
6 reactions and 8 genes.
The model file names no subsystems; reactions are grouped by the subsystem or pathway that their identifiers have in BiGG, VMH, KEGG or MetaCyc, so a group may be only a fragment of its pathway.

1. Dihydrodipicolinate reductase (NADH) reversible (DHDPRx_r), EC 1.3.1.26
   2,3-Dihydrodipicolinate + H+ + NADH => NAD+ + 2,3,4,5-Tetrahydrodipicolinate  (cytosol)
   Genes: k79_3536_6 or k79_5203_2 or k79_935_65

2. L-2,3,4,5-tetrahydrodipicolinate N2-acetyltransferase (THPAT), EC 2.3.1.-, 2.3.1.89
   Acetyl-CoA + H2O + 2,3,4,5-Tetrahydrodipicolinate <=> CoA + N-Acetyl-L-2-amino-6-oxopimelate  (cytosol)
   Genes: k79_3536_7

3. E N-acetyl-L,L-diaminopimelate aminotransferase (ADAPAT), EC 2.6.1.-
   L-Glutamate + N-Acetyl-L-2-amino-6-oxopimelate <=> 2-Oxoglutarate + N6-Acetyl-LL-2,6-diaminoheptanedioate  (cytosol)
   Genes: k79_5938_4

4. AACT
   Acetyl-CoA + 2-Oxoglutarate + H2O + 2 H+ <=> CoA + 2 Hydroxybutane 1 2 4 tricarboxylate C7H7O7  (cytosol)
   Genes: k79_7928_1

5. N-acetyl-L,L-diaminopimelate deacetylase (DAPDA), EC 3.5.1.47
   H2O + N6-Acetyl-LL-2,6-diaminoheptanedioate <=> LL-2,6-Diaminoheptanedioate + Acetate  (cytosol)
   Genes: k79_2672_12 or k79_4013_1

6. HICITD
   Homoisocitrate C7H7O7 + NAD+ <=> 2 Oxoadipate + CO2 + 3 H+ + NADH  (cytosol)
   Genes: k79_7928_1

Genes: k79_7928_1, k79_5938_4, k79_2672_12, k79_4013_1, k79_3536_6, k79_5203_2, k79_935_65, k79_3536_7